A KEGG organism pathway
Organism: Halomonas sp. XH26 (Prokaryotes > Bacteria > other Gammaproteobacteria > Halomonas)
Genes are placed on KEGG's reference pathway by orthology. The organism may not use every step.
Only part of this genome's gene assignments is listed here.

Reaction sequence 1 (genes listed for only part of it):
(1) 5-Phospho-alpha-D-ribose 1-diphosphate + L-Glutamine => 5-Phosphoribosylamine. 5-Phosphoribosylamine + Diphosphate + L-Glutamate <=> L-Glutamine + 5-Phospho-alpha-D-ribose 1-diphosphate + H2O (R01072, EC 2.4.2.14). Catalysed by amidophosphoribosyltransferase: purF (J4377_07835).
(2) 5-Phosphoribosylamine => 5'-Phosphoribosylglycinamide. ATP + 5-Phosphoribosylamine + Glycine <=> ADP + Orthophosphate + 5'-Phosphoribosylglycinamide (R04144, EC 6.3.4.13). Catalysed by phosphoribosylamine---glycine ligase: purD (J4377_12255).
(3) 5'-Phosphoribosylglycinamide => 5'-Phosphoribosyl-N-formylglycinamide. 10-Formyltetrahydrofolate + 5'-Phosphoribosylglycinamide <=> Tetrahydrofolate + 5'-Phosphoribosyl-N-formylglycinamide (R04325, EC 2.1.2.2). Catalysed by phosphoribosylglycinamide formyltransferase 1: purN (J4377_07900).
(4) 5'-Phosphoribosyl-N-formylglycinamide => 2-(Formamido)-N1-(5'-phosphoribosyl)acetamidine. ATP + 5'-Phosphoribosyl-N-formylglycinamide + L-Glutamine + H2O <=> ADP + Orthophosphate + 2-(Formamido)-N1-(5'-phosphoribosyl)acetamidine + L-Glutamate (R04463, EC 6.3.5.3). Catalysed by phosphoribosylformylglycinamidine synthase: purL (J4377_14810).
(5) 2-(Formamido)-N1-(5'-phosphoribosyl)acetamidine => Aminoimidazole ribotide. ATP + 2-(Formamido)-N1-(5'-phosphoribosyl)acetamidine <=> ADP + Orthophosphate + Aminoimidazole ribotide (R04208, EC 6.3.3.1). Catalysed by phosphoribosylformylglycinamidine cyclo-ligase: purM (J4377_07905).
(6) Aminoimidazole ribotide => 5-Carboxyamino-1-(5-phospho-D-ribosyl)imidazole. Reaction R07404.
(7) 5-Carboxyamino-1-(5-phospho-D-ribosyl)imidazole <=> 1-(5-Phospho-D-ribosyl)-5-amino-4-imidazolecarboxylate (R07405, EC 5.4.99.18). Catalysed by 5-(carboxyamino)imidazole ribonucleotide mutase: purE (J4377_12555).
(8) 1-(5-Phospho-D-ribosyl)-5-amino-4-imidazolecarboxylate <=> 1-(5'-Phosphoribosyl)-5-amino-4-(N-succinocarboxamide)-imidazole. ATP + 1-(5-Phospho-D-ribosyl)-5-amino-4-imidazolecarboxylate + L-Aspartate <=> ADP + Orthophosphate + 1-(5'-Phosphoribosyl)-5-amino-4-(N-succinocarboxamide)-imidazole (R04591, EC 6.3.2.6). Catalysed by phosphoribosylaminoimidazole-succinocarboxamide synthase: purC (J4377_14735).
(9) 1-(5'-Phosphoribosyl)-5-amino-4-(N-succinocarboxamide)-imidazole <=> 1-(5'-Phosphoribosyl)-5-amino-4-imidazolecarboxamide. 1-(5'-Phosphoribosyl)-5-amino-4-(N-succinocarboxamide)-imidazole <=> Fumarate + 1-(5'-Phosphoribosyl)-5-amino-4-imidazolecarboxamide (R04559, EC 4.3.2.2). Catalysed by adenylosuccinate lyase: purB (J4377_05300).
(10) 1-(5'-Phosphoribosyl)-5-amino-4-imidazolecarboxamide => 1-(5'-Phosphoribosyl)-5-formamido-4-imidazolecarboxamide. 10-Formyltetrahydrofolate + 1-(5'-Phosphoribosyl)-5-amino-4-imidazolecarboxamide <=> Tetrahydrofolate + 1-(5'-Phosphoribosyl)-5-formamido-4-imidazolecarboxamide (R04560, EC 2.1.2.3). Catalysed by phosphoribosylaminoimidazolecarboxamide formyltransferase / IMP cyclohydrolase: purH (J4377_09640).
(11) 1-(5'-Phosphoribosyl)-5-formamido-4-imidazolecarboxamide <=> IMP. IMP + H2O <=> 1-(5'-Phosphoribosyl)-5-formamido-4-imidazolecarboxamide (R01127, EC 3.5.4.10). Catalysed by phosphoribosylaminoimidazolecarboxamide formyltransferase / IMP cyclohydrolase: purH.

Reaction sequence 2 (genes listed for only part of it):
(1) IMP => N6-(1,2-Dicarboxyethyl)-AMP. Reaction R01135.
(2) N6-(1,2-Dicarboxyethyl)-AMP => AMP. N6-(1,2-Dicarboxyethyl)-AMP <=> Fumarate + AMP (R01083, EC 4.3.2.2). Catalysed by adenylosuccinate lyase: purB.
(3) AMP <=> ADP. ATP + AMP <=> 2 ADP (R00127, EC 2.7.4.3). Catalysed by adenylate kinase: adk (J4377_14675).
(4) ADP <=> ATP. ATP + NDP <=> ADP + Nucleoside triphosphate (R00331, EC 2.7.4.6). Catalysed by nucleoside-diphosphate kinase: ndk (J4377_03290).

Reaction sequence 3:
(1) ADP => dADP. dADP + Thioredoxin disulfide + H2O <=> Thioredoxin + ADP (R02017, EC 1.17.4.1). Catalysed by ribonucleoside-diphosphate reductase beta chain: nrdF (J4377_10500).
(2) dADP <=> dATP. ATP + dADP <=> ADP + dATP (R01137, EC 2.7.4.6). Catalysed by nucleoside-diphosphate kinase: ndk.
(3) New starting compound: GDP => dGDP. dGDP + Thioredoxin disulfide + H2O <=> GDP + Thioredoxin (R02019, EC 1.17.4.1). Catalysed by ribonucleoside-diphosphate reductase beta chain: nrdF.
(4) dGDP <=> dGTP. ATP + dGDP <=> ADP + dGTP (R01857, EC 2.7.4.6). Catalysed by nucleoside-diphosphate kinase: ndk.
(5) New starting compound: CDP => dCDP. dCDP + Thioredoxin disulfide + H2O <=> Thioredoxin + CDP (R02024, EC 1.17.4.1). Catalysed by ribonucleoside-diphosphate reductase beta chain: nrdF.
(6) dCDP => dCTP. ATP + dCDP <=> ADP + dCTP (R02326, EC 2.7.4.6). Catalysed by nucleoside-diphosphate kinase: ndk.
(7) New starting compound: UDP => dUDP. dUDP + Thioredoxin disulfide + H2O <=> Thioredoxin + UDP (R02018, EC 1.17.4.1). Catalysed by ribonucleoside-diphosphate reductase beta chain: nrdF.
(8) dUDP => dUTP. ATP + dUDP <=> ADP + dUTP (R02331, EC 2.7.4.6). Catalysed by nucleoside-diphosphate kinase: ndk.

Reaction sequence 4 (genes listed for only part of it):
(1) AMP => IMP. Reaction R00181.
(2) IMP => Inosine. IMP + H2O <=> Inosine + Orthophosphate (R01126, EC 3.1.3.5, 3.1.3.-). Catalysed by 5'/3'-nucleotidase: surE (J4377_14015); GMP/IMP 5'-nucleotidase: yrfG (J4377_11945).
(3) From the substrate of step 1: AMP => Adenosine. AMP + H2O <=> Adenosine + Orthophosphate (R00183, EC 3.1.3.5). Catalysed by 5'/3'-nucleotidase: surE.
(4) Adenosine => Inosine. Adenosine + H2O <=> Inosine + Ammonia (R01560, EC 3.5.4.4). Catalysed by purine-nucleoside/S-methyl-5'-thioadenosine phosphorylase / adenosine deaminase: pgeF (J4377_15480).
(5) Inosine <=> Hypoxanthine. Inosine + Orthophosphate <=> Hypoxanthine + alpha-D-Ribose 1-phosphate (R01863, EC 2.4.2.1). Catalysed by purine-nucleoside phosphorylase: deoD (J4377_04545); purine-nucleoside/S-methyl-5'-thioadenosine phosphorylase / adenosine deaminase: pgeF.
(6) Hypoxanthine => Xanthine. Reaction R01768 or R01769.
(7) Xanthine => Urate. Reaction R02103 or R02107.

Reaction sequence 5 (genes listed for only part of it):
(1) IMP => Xanthosine 5'-phosphate. IMP + NAD+ + H2O <=> Xanthosine 5'-phosphate + NADH + H+ (R01130, EC 1.1.1.205). Catalysed by IMP dehydrogenase: guaB (J4377_03900).
(2) Xanthosine 5'-phosphate => GMP. Reaction R01230 or R01231.
(3) GMP <=> GDP. ATP + GMP <=> ADP + GDP (R00332, EC 2.7.4.8). Catalysed by guanylate kinase: gmk (J4377_18440).
(4) GDP <=> GTP. ATP + GDP <=> ADP + GTP (R00330, EC 2.7.4.6). Catalysed by nucleoside-diphosphate kinase: ndk.

Reaction sequence 6 (genes listed for only part of it):
(1) GMP => Guanosine. GMP + H2O <=> Guanosine + Orthophosphate (R01227, EC 3.1.3.5, 3.1.3.-). Catalysed by 5'/3'-nucleotidase: surE; GMP/IMP 5'-nucleotidase: yrfG.
(2) Guanosine <=> Guanine. Guanosine + Orthophosphate <=> Guanine + alpha-D-Ribose 1-phosphate (R02147, EC 2.4.2.1). Catalysed by purine-nucleoside phosphorylase: deoD; purine-nucleoside/S-methyl-5'-thioadenosine phosphorylase / adenosine deaminase: pgeF.
(3) Guanine => Xanthine. Guanine + H2O <=> Xanthine + Ammonia (R01676, EC 3.5.4.3). Catalysed by guanine deaminase: guaD (J4377_01730), guaD (J4377_08205).
(4) Xanthine => Urate. Reaction R02103 or R02107.

Further reactions:
* 5-Hydroxyisourate => 5-Hydroxy-2-oxo-4-ureido-2,5-dihydro-1H-imidazole-5-carboxylate. 5-Hydroxyisourate + H2O <=> 5-Hydroxy-2-oxo-4-ureido-2,5-dihydro-1H-imidazole-5-carboxylate (R06601, EC 3.5.2.17). Catalysed by 5-hydroxyisourate hydrolase: uraH (J4377_06585), uraH (J4377_14470), uraH (J4377_16655).
* 5-Hydroxy-2-oxo-4-ureido-2,5-dihydro-1H-imidazole-5-carboxylate => (S)-Allantoin. 5-Hydroxy-2-oxo-4-ureido-2,5-dihydro-1H-imidazole-5-carboxylate <=> (S)-Allantoin + CO2 (R06604, EC 4.1.1.97). Catalysed by 2-oxo-4-hydroxy-4-carboxy-5-ureidoimidazoline decarboxylase: uraD (J4377_06635), uraD (J4377_14475).
* (S)-Allantoin <=> Allantoate. (S)-Allantoin + H2O <=> Allantoate (R02425, EC 3.5.2.5). Catalysed by allantoinase: puuE (J4377_14440).
* Adenine <=> Deoxyadenosine. Deoxyadenosine + Orthophosphate <=> Adenine + 2-Deoxy-D-ribose 1-phosphate (R02557, EC 2.4.2.1). Catalysed by purine-nucleoside phosphorylase: deoD.
* dAMP <=> dADP. ATP + dAMP <=> ADP + dADP (R01547, EC 2.7.4.3). Catalysed by adenylate kinase: adk.
* dAMP <=> Deoxyadenosine. dAMP + H2O <=> Deoxyadenosine + Orthophosphate (R02088, EC 3.1.3.5). Catalysed by 5'/3'-nucleotidase: surE.
* Deoxyinosine <=> Hypoxanthine. Deoxyinosine + Orthophosphate <=> Hypoxanthine + 2-Deoxy-D-ribose 1-phosphate (R02748, EC 2.4.2.1). Catalysed by purine-nucleoside phosphorylase: deoD.
* Adenosine <=> Adenine. Adenosine + Orthophosphate <=> Adenine + alpha-D-Ribose 1-phosphate (R01561, EC 2.4.2.1). Catalysed by purine-nucleoside phosphorylase: deoD; purine-nucleoside/S-methyl-5'-thioadenosine phosphorylase / adenosine deaminase: pgeF.
* Xanthine => Xanthosine 5'-phosphate. Xanthosine 5'-phosphate + Diphosphate <=> Xanthine + 5-Phospho-alpha-D-ribose 1-diphosphate (R02142, EC 2.4.2.22). Catalysed by xanthine phosphoribosyltransferase: gpt (J4377_07980).
* Xanthosine 5'-phosphate => Xanthosine. Xanthosine 5'-phosphate + H2O <=> Xanthosine + Orthophosphate (R02719, EC 3.1.3.5). Catalysed by 5'/3'-nucleotidase: surE.
* Xanthosine <=> Xanthine. Xanthosine + Orthophosphate <=> Xanthine + alpha-D-Ribose 1-phosphate (R02297, EC 2.4.2.1). Catalysed by purine-nucleoside phosphorylase: deoD.
* (S)-Ureidoglycine => (S)-Ureidoglycolate. (S)-Ureidoglycine + H2O <=> (S)-Ureidoglycolate + Ammonia (R05554, EC 3.5.3.26). Catalysed by (S)-ureidoglycine aminohydrolase: J4377_14435.
* Urea => HCO3- + Ammonia. Urea + 2 H2O <=> HCO3- + 2 Ammonia (R13420, EC 3.5.1.5). Catalysed by urease subunit alpha: ureC (J4377_17535); urease subunit beta: J4377_17540.
* ATP => AMP. ATP + H2O <=> AMP + Diphosphate (R00087, EC 3.6.1.9). Catalysed by nucleoside triphosphate diphosphatase: mazG (J4377_10355).
* Guanine => GMP. GMP + Diphosphate <=> Guanine + 5-Phospho-alpha-D-ribose 1-diphosphate (R01229, EC 2.4.2.22). Catalysed by xanthine phosphoribosyltransferase: gpt.
* dGTP => dGMP. dGTP + H2O <=> dGMP + Diphosphate (R01855, EC 3.6.1.-). Catalysed by XTP/dITP diphosphohydrolase: rdgB (J4377_18745).
* dGMP <=> Deoxyguanosine. dGMP + H2O <=> Deoxyguanosine + Orthophosphate (R01968, EC 3.1.3.5). Catalysed by 5'/3'-nucleotidase: surE.
* dGMP <=> dGDP. ATP + dGMP <=> ADP + dGDP (R02090, EC 2.7.4.8). Catalysed by guanylate kinase: gmk.
* N6-Succino-2-amino-2'-deoxyadenylate => dZMP. N6-Succino-2-amino-2'-deoxyadenylate <=> dZMP + Fumarate (R12851, EC 4.3.2.2). Catalysed by adenylosuccinate lyase: purB.
* dZMP => dZDP. dZMP + ATP <=> dZDP + ADP (R12852, EC 2.7.4.8). Catalysed by guanylate kinase: gmk.
* dZDP => dZTP. dZDP + ATP <=> dZTP + ADP (R12853, EC 2.7.4.6). Catalysed by nucleoside-diphosphate kinase: ndk.
* Deoxyguanosine <=> Guanine. Deoxyguanosine + Orthophosphate <=> Guanine + 2-Deoxy-D-ribose 1-phosphate (R01969, EC 2.4.2.1). Catalysed by purine-nucleoside phosphorylase: deoD.
* GTP => GMP. GTP + H2O <=> GMP + Diphosphate (R00426, EC 3.6.1.9). Catalysed by nucleoside triphosphate diphosphatase: mazG.
* GTP => Guanosine 3'-diphosphate 5'-triphosphate. ATP + GTP <=> AMP + Guanosine 3'-diphosphate 5'-triphosphate (R00429, EC 2.7.6.5). Catalysed by GTP pyrophosphokinase: relA (J4377_10360).
* Guanosine 3'-diphosphate 5'-triphosphate <=> Guanosine 3',5'-bis(diphosphate). Guanosine 3'-diphosphate 5'-triphosphate + H2O <=> Guanosine 3',5'-bis(diphosphate) + Orthophosphate (R03409, EC 3.6.1.11, 3.6.1.40). Catalysed by exopolyphosphatase / guanosine-5'-triphosphate,3'-diphosphate pyrophosphatase: ppx (J4377_02835).
* IDP <=> ITP. ATP + IDP <=> ADP + ITP (R00722, EC 2.7.4.6). Catalysed by nucleoside-diphosphate kinase: ndk.
* ITP => IMP. ITP + H2O <=> IMP + Diphosphate (R00720, EC 3.6.1.66). Catalysed by XTP/dITP diphosphohydrolase: rdgB; nucleoside triphosphate diphosphatase: mazG.
* ADP-ribose => D-Ribose 5-phosphate. ADP-ribose + H2O <=> AMP + D-Ribose 5-phosphate (R01054, EC 3.6.1.-). Catalysed by ADP compounds hydrolase: nudE (J4377_11950).
* XTP => Xanthosine 5'-phosphate. XTP + H2O <=> Xanthosine 5'-phosphate + Diphosphate (R02720, EC 3.6.1.66). Catalysed by XTP/dITP diphosphohydrolase: rdgB.
* dIDP <=> dITP. ATP + dIDP <=> ADP + dITP (R03530, EC 2.7.4.6). Catalysed by nucleoside-diphosphate kinase: ndk.
* dITP => 2'-Deoxyinosine 5'-phosphate. dITP + H2O <=> 2'-Deoxyinosine 5'-phosphate + Diphosphate (R03531, EC 3.6.1.66). Catalysed by XTP/dITP diphosphohydrolase: rdgB.
* 3'-AMP => Adenosine. 3'-AMP + H2O <=> Adenosine + Orthophosphate (R01562, EC 3.1.3.6). Catalysed by 5'/3'-nucleotidase: surE.
* Guanosine 3'-phosphate => Guanosine. Guanosine 3'-phosphate + H2O <=> Guanosine + Orthophosphate (R02148, EC 3.1.3.6). Catalysed by 5'/3'-nucleotidase: surE.
* Sulfate => Adenylyl sulfate. ATP + Sulfate <=> Diphosphate + Adenylyl sulfate (R00529, EC 2.7.7.4). Catalysed by bifunctional enzyme CysN/CysC: cysN (J4377_11600); sulfate adenylyltransferase subunit 1: cysN (J4377_11315); sulfate adenylyltransferase subunit 2: cysD (J4377_11320).
* Adenylyl sulfate => 3'-Phosphoadenylyl sulfate. ATP + Adenylyl sulfate <=> ADP + 3'-Phosphoadenylyl sulfate (R00509, EC 2.7.1.25). Catalysed by bifunctional enzyme CysN/CysC: cysN.

The pathway described above: Purine metabolism - Halomonas sp. XH26
KEGG pathway haxh00230
Class: Metabolism > Nucleotide metabolism

Modules complete in this genome:
* De novo purine biosynthesis, PRPP + glutamine => IMP (M00048)
* Adenine ribonucleotide biosynthesis, IMP => ADP,ATP (M00049)
